Purine metabolism in Lacticaseibacillus rhamnosus ATCC 21052
Subsystem of Lactobacillus rhamnosus ATCC 21052 (Tjmoutinho/Lactobacillus), a genome-scale metabolic model of Lacticaseibacillus rhamnosus ATCC 21052. It holds 52 reactions and 39 genes.
The model file names no subsystems; reactions are grouped by the subsystem or pathway that their identifiers have in BiGG, VMH, KEGG or MetaCyc, so a group may be only a fragment of its pathway.

- H2O + ATP -> ADP + Phosphate + H+ in the cytosol. ATP phosphohydrolase (protein-secreting) (EC 3.6.1.15, 3.6.1.3, 3.6.1.5), encoded by 1002365_._5_._peg_._2266 or 1002365_._5_._peg_._2710.
- H2O + Guanosine 3',5'-bis(diphosphate) -> PPi + GDP in the cytosol. guanosine-3',5'-bis(diphosphate) 3'-diphosphohydrolase (EC 3.1.7.2), encoded by 1002365_._5_._peg_._1469.
- ATP + AMP + H+ <-> 2 ADP in the cytosol. ATP:AMP phosphotransferase (EC 2.7.4.3), encoded by 1002365_._5_._peg_._1125.
- GTP + trdrd -> H2O + dGTP + trdox in the cytosol. 2'-Deoxyguanosine 5'-triphosphate:oxydized-thioredoxin 2'-oxidoreductase (EC 1.17.4.2), encoded by 1002365_._5_._peg_._973.
- ATP + dGDP <-> ADP + dGTP in the cytosol. ATP:dGDP phosphotransferase (EC 2.7.4.6), encoded by 1002365_._5_._peg_._2107.
- ATP + Deoxyguanosine <-> ADP + H+ + dGMP in the cytosol. ATP:deoxyguanosine 5'-phosphotransferase (EC 2.7.1.113), encoded by (1002365_._5_._peg_._266 and 1002365_._5_._peg_._266) or 1002365_._5_._peg_._266.
- ATP + H+ + dGMP <-> ADP + dGDP in the cytosol. ATP:(d)GMP phosphotransferase (EC 2.7.4.12, 2.7.4.8), encoded by 1002365_._5_._peg_._1394 or 1002365_._5_._peg_._1394.
- H2O + L-Glutamine + PRPP -> PPi + L-Glutamate + H+ + 5-Phosphoribosylamine in the cytosol. 5-phosphoribosylamine:diphosphate phospho-alpha-D-ribosyltransferase (glutamate-amidating) (EC 2.4.2.14), encoded by 1002365_._5_._peg_._1266 or 1002365_._5_._peg_._928.
- ATP + Glycine + 5-Phosphoribosylamine -> ADP + Phosphate + H+ + GAR in the cytosol. 5-Phospho-D-ribosylamine:glycine ligase (ADP-forming) (EC 6.3.4.13), encoded by 1002365_._5_._peg_._1270.
- 10-Formyltetrahydrofolate + GAR <-> H+ + Tetrahydrofolate + N-Formyl-GAR in the cytosol. 10-Formyltetrahydrofolate:5'-phosphoribosylglycinamide formyltransferase (EC 2.1.2.2), encoded by 1002365_._5_._peg_._1268 or 1002365_._5_._peg_._1268.
- 10-Formyltetrahydrofolate + AICAR <-> Tetrahydrofolate + FAICAR in the cytosol. 10-Formyltetrahydrofolate:5'-phosphoribosyl-5-amino-4-imidazolecarboxamide formyltransferase (EC 2.1.2.3), encoded by 1002365_._5_._peg_._1269 and 1002365_._5_._peg_._1269.
- H2O + IMP <-> FAICAR in the cytosol. IMP 1,2-hydrolase (decyclizing) (EC 2.1.2.3, 3.5.4.10), encoded by 1002365_._5_._peg_._1269 and 1002365_._5_._peg_._1269.
- H2O + ATP + L-Glutamine + N-Formyl-GAR -> ADP + Phosphate + L-Glutamate + H+ + 5'-Phosphoribosylformylglycinamidine in the cytosol. 5'-Phosphoribosylformylglycinamide:L-glutamine amido-ligase (ADP-forming) (EC 6.3.5.3), encoded by 1002365_._5_._peg_._1263 and 1002365_._5_._peg_._1264 and 1002365_._5_._peg_._1265.
- ATP + 5'-Phosphoribosylformylglycinamidine <-> ADP + Phosphate + H+ + AIR in the cytosol. 2-(Formamido)-N1-(5-phosphoribosyl)acetamidine cyclo-ligase (ADP-forming) (EC 6.3.3.1), encoded by 1002365_._5_._peg_._1267 or 1002365_._5_._peg_._1267.
- ATP + GDP <-> ADP + GTP in the cytosol. ATP:GDP phosphotransferase (EC 2.7.4.6), encoded by 1002365_._5_._peg_._2107.
- Phosphate + Guanosine <-> Guanine + Ribose 1-phosphate in the cytosol. guanosine:phosphate alpha-D-ribosyltransferase (EC 2.4.2.1, 2.4.2.15), encoded by 1002365_._5_._peg_._408.
- PRPP + Guanine -> PPi + H+ + GMP in the cytosol. GMP:diphosphate 5-phospho-alpha-D-ribosyltransferase (EC 2.4.2.22, 2.4.2.7, 2.4.2.8), encoded by 1002365_._5_._peg_._1007.
- NADPH + 2 H+ + GMP -> NADP + NH3 + IMP in the cytosol. inosine-5'-phosphate:NADP+ oxidoreductase (aminating) (EC 1.6.6.8, 1.7.1.7), encoded by 1002365_._5_._peg_._2568.
- GTP + L-Aspartate + IMP -> Phosphate + GDP + 2 H+ + Adenylosuccinate in the cytosol. IMP:L-aspartate ligase (GDP-forming) (EC 6.3.4.4), encoded by 1002365_._5_._peg_._966.
- Adenylosuccinate <-> AMP + Fumarate in the cytosol. N6-(1,2-dicarboxyethyl)AMP AMP-lyase (fumarate-forming) (EC 4.3.2.2), encoded by 1002365_._5_._peg_._1193 or 1002365_._5_._peg_._1193.
- SAICAR <-> H+ + Fumarate + AICAR in the cytosol. 1-(5'-Phosphoribosyl)-5-amino-4-(N-succinocarboxamide)-imidazole AMP-lyase (EC 4.3.2.2), encoded by 1002365_._5_._peg_._1193 or 1002365_._5_._peg_._1193.
- H2O + NAD + IMP <-> NADH + H+ + XMP in the cytosol. IMP:NAD+ oxidoreductase (EC 1.1.1.205), encoded by 1002365_._5_._peg_._809.
- ATP + H+ + GMP <-> ADP + GDP in the cytosol. ATP:GMP phosphotransferase (EC 2.7.4.8), encoded by 1002365_._5_._peg_._1394 or 1002365_._5_._peg_._1394.
- Phosphate + Deoxyguanosine <-> Guanine + deoxyribose-1-phosphate in the cytosol. Deoxyguanosine:orthophosphate ribosyltransferase (EC 2.4.2.1, 2.4.2.4), encoded by 1002365_._5_._peg_._408.
- H2O + H+ + Guanine -> NH3 + XAN in the cytosol. Guanine aminohydrolase (EC 3.5.4.3), encoded by 1002365_._5_._peg_._2629 or 1002365_._5_._peg_._2506.
- PRPP + XAN -> PPi + H+ + XMP in the cytosol. XMP:pyrophosphate phosphoribosyltransferase (EC 2.4.2.22, 2.4.2.8), encoded by 1002365_._5_._peg_._1007 or 1002365_._5_._peg_._1190.
- Phosphate + Xanthosine <-> XAN + Ribose 1-phosphate in the cytosol. Xanthosine:orthophosphate ribosyltransferase (EC 2.4.2.-, 2.4.2.1), encoded by 1002365_._5_._peg_._408.
- Phosphate + Inosine <-> HYXN + Ribose 1-phosphate in the cytosol. inosine:phosphate alpha-D-ribosyltransferase (EC 2.4.2.1, 2.4.2.15), encoded by 1002365_._5_._peg_._408.
- PRPP + HYXN -> PPi + H+ + IMP in the cytosol. IMP:diphosphate phospho-D-ribosyltransferase (EC 2.4.2.8), encoded by 1002365_._5_._peg_._1007.
- Phosphate + Deoxyinosine <-> HYXN + deoxyribose-1-phosphate in the cytosol. Deoxyinosine:orthophosphate ribosyltransferase (EC 2.4.2.1, 2.4.2.4), encoded by 1002365_._5_._peg_._408.
- Phosphate + Deoxyadenosine <-> Adenine + deoxyribose-1-phosphate in the cytosol. Deoxyadenosine:orthophosphate ribosyltransferase (EC 2.4.2.1), encoded by 1002365_._5_._peg_._408.
- PRPP + Adenine -> PPi + AMP + H+ in the cytosol. AMP:diphosphate phospho-D-ribosyltransferase (EC 2.4.2.7, 2.4.2.8), encoded by 1002365_._5_._peg_._234.
- Phosphate + Adenosine <-> Adenine + Ribose 1-phosphate in the cytosol. Adenosine:phosphate alpha-D-ribosyltransferase (EC 2.4.2.1), encoded by 1002365_._5_._peg_._408.
- Phosphate + Urate-3-ribonucleoside <-> Urate + Ribose 1-phosphate in the cytosol. urate-3-ribonucleoside:phosphate D-ribosyltransferase (EC 2.4.2.16), encoded by 1002365_._5_._peg_._2505.
- ATP + L-Aspartate + 5'-Phosphoribosyl-4-carboxy-5-aminoimidazole -> ADP + Phosphate + H+ + SAICAR in the cytosol. 1-(5-Phosphoribosyl)-5-amino-4-carboxyimidazole:L-aspartate ligase (ADP-forming) (EC 6.3.2.6), encoded by 1002365_._5_._peg_._1262 or 1002365_._5_._peg_._1267.
- ATP + IDP <-> ADP + ITP in the cytosol. ATP:IDP phosphotransferase (EC 2.7.4.6), encoded by 1002365_._5_._peg_._2107.
- H2O + ADPribose -> AMP + 2 H+ + ribose-5-phosphate in the cytosol. ADPribose ribophosphohydrolase (EC 3.6.1.-, 3.6.1.13, 3.6.1.21), encoded by 1002365_._5_._peg_._344 or 1002365_._5_._peg_._660.
- ATP + Deoxyadenosine <-> ADP + H+ + dAMP in the cytosol. ATP:deoxyadenosine 5'-phosphotransferase (EC 2.7.1.76), encoded by 1002365_._5_._peg_._266 and 1002365_._5_._peg_._266.
- ATP + H+ + dAMP <-> ADP + dADP in the cytosol. ATP:dAMP phosphotransferase (EC 2.7.4.11, 2.7.4.3), encoded by 1002365_._5_._peg_._1125.
- ATP + dADP <-> ADP + dATP in the cytosol. ATP:dADP phosphotransferase (EC 2.7.4.6), encoded by 1002365_._5_._peg_._2107.
- ADP + trdrd -> H2O + dADP + trdox in the cytosol. 2'-Deoxyadenosine 5'-diphosphate:oxidized-thioredoxin 2'-oxidoreductase (EC 1.17.4.1), encoded by 1002365_._5_._peg_._2117 and 1002365_._5_._peg_._633 and 1002365_._5_._peg_._634.
- ATP + GTP <-> AMP + 2 H+ + Guanosine 5'-triphosphate,3'-diphosphate in the cytosol. ATP:GTP 3'-diphosphotransferase (EC 2.7.6.5), encoded by 1002365_._5_._peg_._1469 or 1002365_._5_._peg_._2559.
- ATP -> PPi + H+ + cAMP in the cytosol. ATP diphosphate-lyase (cyclizing; 3',5'-cyclic-AMP-forming) (EC 4.6.1.1), encoded by 1002365_._5_._peg_._2558 or 1002365_._5_._peg_._2558.
- H2O + 2',3'-Cyclic AMP -> H+ + 3'-AMP in the cytosol. 2',3'-Cyclic AMP 3'-nucleotidohydrolase (EC 3.1.4.16), encoded by 1002365_._5_._peg_._740.
- H2O + 2',3'-Cyclic GMP -> H+ + Gp in the cytosol. 2',3'-Cyclic GMP 3'-nucleotidohydrolase (EC 3.1.4.16), encoded by 1002365_._5_._peg_._740.
- ATP + Adenosine <-> ADP + AMP + H+ in the cytosol. ATP:adenosine 5'-phosphotransferase (EC 2.7.1.20, 2.7.1.74), encoded by 1002365_._5_._peg_._1315.
- GDP + trdrd -> H2O + dGDP + trdox in the cytosol. 2'-Deoxyguanosine 5'-diphosphate:oxidized-thioredoxin 2'-oxidoreductase (EC 1.17.4.1), encoded by 1002365_._5_._peg_._2117 and 1002365_._5_._peg_._633 and 1002365_._5_._peg_._634.
- H2O + 5-Hydroxyisourate -> H+ + 5-Hydroxy-2-oxo-4-ureido-2,5-dihydro-1H-imidazole-5-carboxylate in the cytosol. 5-Hydroxyisourate amidohydrolase (EC 3.5.2.17), encoded by 1002365_._5_._peg_._649.
- 5-Hydroxy-2-oxo-4-ureido-2,5-dihydro-1H-imidazole-5-carboxylate -> CO2 + (R)-Allantoin in the cytosol. rxn04457, no gene assigned.
- H2O + H+ + Deoxyadenosine -> NH3 + Deoxyinosine in the cytosol. Deoxyadenosine aminohydrolase (EC 3.5.4.4), encoded by 1002365_._5_._peg_._2506.
- H2O + H+ + Adenosine -> NH3 + Inosine in the cytosol. Adenosine aminohydrolase (EC 3.5.4.4), encoded by 1002365_._5_._peg_._2506.
- ATP + trdrd -> H2O + dATP + trdox in the cytosol. 2'-Deoxyadenosine 5'-triphosphate:oxydized-thioredoxin 2'-oxidoreductase (EC 1.17.4.2), encoded by 1002365_._5_._peg_._973.